universe_archaea (cdanielmachado/carveme): Glyoxylate Metabolism
Organism: an organism or community that the file does not name
7 reactions.
The model file names no subsystems; reactions are grouped by the subsystem or pathway that their identifiers have in BiGG, VMH, KEGG or MetaCyc, so a group may be only a fragment of its pathway.

- L 4 Hydroxyglutamate semialdehyde + H2O + NAD+ <-> L erythro 4 Hydroxyglutamate + 2 H+ + NADH in the cytosol. 4HGLSD (EC 1.2.1.88), no gene assigned.
- Dehydroglycine + H2O + H+ -> Glyoxylate + Ammonium in the cytosol. Dehydroglycine Hydratase, no gene assigned.
- 2 Glyoxylate + H+ -> 2-Hydroxy-3-oxopropanoate + CO2 in the cytosol. Glyoxalate carboligase (EC 4.1.1.47), no gene assigned.
- Glyoxylate + H+ + NADH -> Glycolate + NAD+ in the cytosol. Glycolate dehydrogenase (NAD) (EC 1.1.1.26, 1.1.1.29, 1.1.1.79), no gene assigned.
- Glyoxylate + H+ + NADPH -> Glycolate + NADP+ in the cytosol. Glycolate dehydrogenase (NADP) (EC 1.1.1.79), no gene assigned.
- ATP + (R)-Glycerate -> 3-Phospho-D-glycerate + ADP + H+ in the cytosol. Glycerate kinase (EC 2.7.1.31), no gene assigned.
- ATP + CoA + Oxalate <-> AMP + Oxalyl-CoA + Diphosphate in the cytosol. OXACOAL (EC 6.2.1.8), no gene assigned.